One subsystem of model_acidophilus_test (BioSystemsUM/biomeneco), a genome-scale metabolic model of an organism or community that the file does not name: 7 reactions.

1. L-Formylkynurenine + H2O <=> Formate + L-Kynurenine, EC 3.5.1.9
   H2O + L-Formylkynurenine <=> Formate + L-Kynurenine  (inside)

2. 2-Oxoadipate + CoA + NAD+ <=> Glutaryl-CoA + CO2 + NADH + H+, EC 1.2.4.2, 2.3.1.61, 1.8.1.4
   NAD+ + 2-Oxoadipate + CoA <=> H+ + NADH + Glutaryl-CoA + CO2  (inside)

3. Glutaryl-CoA + Electron-transferring flavoprotein <=> Crotonoyl-CoA + Reduced electron-transferring flavoprotein + CO2, EC 1.3.8.6
   Electron-transferring flavoprotein + Glutaryl-CoA <=> Crotonoyl-CoA + Reduced electron-transferring flavoprotein + CO2  (inside)

4. (S)-3-Hydroxybutanoyl-CoA <=> Crotonoyl-CoA + H2O, EC 4.2.1.17
   (S)-3-Hydroxybutanoyl-CoA <=> H2O + Crotonoyl-CoA  (inside)

5. (S)-3-Hydroxybutanoyl-CoA + NAD+ <=> Acetoacetyl-CoA + NADH + H+, EC 1.1.1.35
   NAD+ + (S)-3-Hydroxybutanoyl-CoA <=> H+ + Acetoacetyl-CoA + NADH  (inside)

6. 2 Acetyl-CoA <=> CoA + Acetoacetyl-CoA, EC 2.3.1.9, 2.3.1.16
   2 Acetyl-CoA <=> Acetoacetyl-CoA + CoA  (inside)

7. L-Methionine + Indolepyruvate <=> 4-Methylthio-2-oxobutanoic acid + L-Tryptophan
   L-Methionine + Indolepyruvate <=> 4-Methylthio-2-oxobutanoic acid + L-Tryptophan  (inside)

Subsystem: Tryptophan metabolism